A KEGG organism pathway
Organism: Burkholderia cenocepacia HI2424 (Prokaryotes > Bacteria > Betaproteobacteria > Burkholderia)
The steps and any description are KEGG's general ones. This genome's genes are matched to them by orthology.

Interactions and regulation (reference wiring, genes placed by orthology):
- Bcen2424_2609 [acrA] group (Bcen2424_2609 [acrA], Bcen2424_6204 [acrA], Bcen2424_5963 [acrA], Bcen2424_6327 [acrA]) binds Bcen2424_5964 [acrB]/Bcen2424_2608 [acrB]/Bcen2424_6205 [acrB].
- The complex of Bcen2424_2609 [acrA] group + Bcen2424_5964 [acrB]/Bcen2424_2608 [acrB]/Bcen2424_6205 [acrB] binds Bcen2424_4184 [tolC]/Bcen2424_4722 [tolC].
- Bcen2424_2007 [lpxA] activates KDO2-lipid A.

Genes:
- Bcen2424_1860: glycosyl transferase, family 2 [K10012; EC 2.4.2.53]
- Bcen2424_1863: polysaccharide deacetylase [K13014; EC 3.5.1.-]
- Bcen2424_2563: N-acetylmuramoyl-L-alanine amidase [K01448; EC 3.5.1.28]
- Bcen2424_4895: cell wall hydrolase/autolysin [K01448; EC 3.5.1.28]
- Bcen2424_2616: protease Do [K04771; EC 3.4.21.107]
- Bcen2424_1130: protease Do [K04771; EC 3.4.21.107]
- Bcen2424_4517: peptidase S1 and S6, chymotrypsin/Hap [K04771; EC 3.4.21.107]
- Bcen2424_2921: DSBA oxidoreductase [K03673; EC 1.8.4.15]
- Bcen2424_2080: Peptidylprolyl isomerase [K03767; EC 5.2.1.8]
- Bcen2424_2609: efflux transporter, RND family, MFP subunit [K03585]
- Bcen2424_6204: efflux transporter, RND family, MFP subunit [K03585]
- Bcen2424_5963: efflux transporter, RND family, MFP subunit [K03585]
- Bcen2424_6327: efflux transporter, RND family, MFP subunit [K03585]
- Bcen2424_5964: transporter, hydrophobe/amphiphile efflux-1 (HAE1) family [K18138]
- Bcen2424_2608: transporter, hydrophobe/amphiphile efflux-1 (HAE1) family [K18138]
- Bcen2424_6205: transporter, hydrophobe/amphiphile efflux-1 (HAE1) family [K18138]
- Bcen2424_4184: outer membrane efflux protein [K12340]
- Bcen2424_4722: outer membrane efflux protein [K12340]
- Bcen2424_2007: acyl-[acyl-carrier-protein]--UDP-N-acetylglucosamine O-acyltransferase [K00677; EC 2.3.1.129]
- Bcen2424_4498: protein of unknown function DUF470 [K14205; EC 2.3.2.3]

This pathway is Cationic antimicrobial peptide (CAMP) resistance - Burkholderia cenocepacia HI2424.
KEGG pathway bch01503
Class: Human Diseases > Drug resistance: antimicrobial

Cationic antimicrobial peptides (CAMPs) play an important role in host defense against microbial infection and are key components of the innate immune response. These are found among all classes of life ranging from prokaryotes to humans. In addition to the natural peptides, thousands of synthetic variants have been produced. CAMPs weaken the integrity of the bacterial inner and outer membranes and subsequently kill bacterial cells. On the other hand, bacteria have developed a number of mechanisms against CAMPs. These resistance mechanisms include decreased affinity to CAMPs by substitution of anionic cell surface constituents with cationic molecules; biosynthesis and crosslinking of cell envelope components; external trapping mechanisms that bind or neutralize the CAMPs by direct secretion of proteins, or the release of CAMPs binding molecules from the host cell surface; membrane efflux pumps; and production of peptidases.
